One subsystem of Model Exported from COBRA Toolbox (linnsandvik/Supplementary-data-Master-thesis), a genome-scale metabolic model of Bacillus subtilis subsp. subtilis str. 168: 1742 reactions and 1146 genes (part 4 of 7).

reaction | equation | compartment | EC | gene rule | PMID
12-methyl-trans-tridec-2-enoyl-ACP:NADP+ oxidoreductase (A-specific) | C00080 + C00005 + cpd11564 => C00006 + cpd11565 | cytoplasm | 1.3.1.0 | fabL [BSU08650] | -
12-methyl-tridecanoyl-ACP:malonyl-[acyl-carrier-protein] C-acyltransferase (decarboxylating) | C00080 + C01209 + cpd11565 => C00011 + C00229 + cpd11566 | cytoplasm | 2.3.1.0 | (fabHA [BSU11330] and fabF [BSU11340]) or (fabHB [BSU10170] and fabF [BSU11340]) | -
14-methyl-3-oxo-pentadecanoyl-ACP:NADP+ oxidoreductase | C00080 + C00005 + cpd11566 <=> C00006 + cpd11567 | cytoplasm | 1.1.1.0 | fabG [BSU15910] or efpI [BSU16870] or ytkK [BSU29420] | -
14-methyl-3-hydroxy-pentadecanoyl-ACP hydro-lyase | cpd11567 <=> C00001 + cpd11568 | cytoplasm | 4.2.1.0 | fabZ [BSU36370] | -
14-methyl-trans-pentadec-2-enoyl-ACP:NADP+ oxidoreductase (A-specific) | C00080 + C00005 + cpd11568 => C00006 + cpd11569 | cytoplasm | 1.3.1.0 | fabL [BSU08650] | -
14-methyl-pentadecanoyl-ACP:[acyl-carrier-protein] transferase | C00010 + cpd11569 <=> C00229 + cpd11441 | cytoplasm | 2.3.1.0 | fabD [BSU15900] | -
12-methyl-tetra-decanoyl-ACP:[acyl-carrier-protein] transferase | C00010 + cpd11515 <=> C00229 + cpd11439 | cytoplasm | 2.3.1.0 | fabD [BSU15900] | -
13-methyl-tetra-decanoyl-ACP:[acyl-carrier-protein] transferase | C00010 + cpd11540 <=> C00229 + cpd11437 | cytoplasm | 2.3.1.0 | fabD [BSU15900] | -
12-methyl-tridecanoyl-ACP:[acyl-carrier-protein] transferase | C00010 + cpd11565 <=> C00229 + cpd11435 | cytoplasm | 2.3.1.0 | fabD [BSU15900] | -
tetradecanoyl-ACP:[acyl-carrier-protein] transferase | C00010 + C05761 <=> C00229 + C02593 | cytoplasm | - | fabD [BSU15900] | -
stearyl-ACP:[acyl-carrier-protein] transferase | C00010 + cpd11573 <=> C00229 + C00412 | cytoplasm | 2.3.1.3 | fabD [BSU15900] | -
stearoyl-glycerol-3-phosphate O-acyltransferase | C00093 + C00412 => C00010 + cpd15329 | cytoplasm | 2.3.1.15 | plsX [BSU15890] and plsY [BSU18070] | -
stearoyl-1-acylglycerol-3-phosphate O-acyltransferase | C00412 + cpd15329 => C00010 + cpd15526 | cytoplasm | 2.3.1.51 | plsC [BSU09540] | -
Phosphatidate phosphatase (n-C18:0) | C00001 + cpd15526 => C00009 + C00080 + cpd15311 | cytoplasm | 3.1.3.4 | unpK [BSU25310] | -
diacylglycerol kinase (n-C18:0) | C00002 + cpd15311 => C00008 + cpd15526 | cytoplasm | 2.7.1.107 | unpK [BSU25310] | -
stearoyl-UDP-glucosyltransferase (monoglucosyl) | C00029 + cpd15311 <=> C00015 + cpd15739 | cytoplasm | - | ykoN [BSU13350] | -
stearoyl-UDP-glucosyltransferase (diglucosyl) | C00029 + cpd15739 <=> C00015 + cpd15730 | cytoplasm | - | ugtP [BSU21920] | -
stearoyl-UDP-glucosyltransferase (triglucosyl) | C00029 + cpd15730 <=> C00015 + cpd15709 | cytoplasm | - | - | -
Poly(glycerol-phosphate) alpha-glucosyltransferase | 45 C00029 + cpd15661 <=> 45 C00015 + cpd15662 | cytoplasm | 2.4.1.52 | tagE [BSU35730] | -
Teichoic acid (glucose substituted) export | cpd15662 + cpd15666 <=> C00348 + cpd15669 | cytoplasm | 3.6.3.40 | tagH [BSU35700] and tagG [BSU35710] | -
UDP-N-acetylglucosamine:undecaprenylphosphate N-acetylglucosamine -1-phosphate transferase | C00043 + C00348 <=> C00105 + C01289 | cytoplasm | 2.7.8.33 | tagO [BSU35530] | -
UMP transport in via proton symport | C00080 [extracellular] + C00105 [extracellular] <=> C00080 [cytoplasm] + C00105 [cytoplasm] | several | - | - | -
Dodecanoyl-[acyl-carrier protein]: malonyl-CoA | C00080 + C00005 + C05758 => C00006 + C05223 | cytoplasm | - | fabL [BSU08650] | -
(3R)-3-Hydroxydodecanoyl-[acyl-carrier-protein]:NADP+ oxidoreductase | C00006 + C05757 <=> C00080 + C00005 + C05756 | cytoplasm | - | fabG [BSU15910] or efpI [BSU16870] or ytkK [BSU29420] | -
(S)-3-Hydroxydodecanoyl-CoA:NAD+ oxidoreductase | C00003 + C05262 <=> C00080 + C00004 + C05263 | cytoplasm | - | fadN [BSU32840] | -
Decanoyl-CoA:acetyl-CoA C-acyltransferase | C00024 + C05274 <=> C00010 + C05263 | cytoplasm | - | fadA [BSU32830] or yhfS [BSU10350] or mmgA [BSU24170] | -
3-methylbutanoyl-CoA:enzyme N6-(dihydrolipoyl)lysine | C15973 + C02939 <=> C00010 + C15975 | cytoplasm | - | bkdB [BSU24030] | -
Acetyl-CoA:L-2,3,4,5-tetrahydrodipicolinate N2-acetyltransferase | C00001 + C00024 + C03972 <=> C00010 + C05539 | cytoplasm | - | dapH [BSU14180] | -
Hexanoyl-CoA:acetyl-CoA C-acyltransferase | C00024 + C05270 <=> C00010 + C05267 | cytoplasm | - | fadA [BSU32830] or yhfS [BSU10350] or mmgA [BSU24170] | -
(S)-Hydroxyoctanoyl-CoA:NAD+ oxidoreductase | C00003 + C05266 <=> C00080 + C00004 + C05267 | cytoplasm | - | fadN [BSU32840] | -
Hexanoyl-[acyl-carrier protein]:malonyl-CoA | C00080 + C00004 + C05748 => C00003 + C05749 | cytoplasm | - | fabI [BSU11720] or yrpB [BSU26800] | -
hexanoyl-[acyl-carrier protein]:malonyl-[acyl-carrier-protein] | C00080 + C01209 + C05749 => C00011 + C00229 + C05750 | cytoplasm | - | (fabHA [BSU11330] and fabF [BSU11340]) or (fabHB [BSU10170] and fabF [BSU11340]) | -
(R)-Malate:NAD+ oxidoreductase (decarboxylating) | C00003 + C00497 => C00011 + C00022 + C00004 | cytoplasm | - | ycsA [BSU04000] | -
Octanoyl-[acyl-carrier protein]:malonyl-CoA | C00080 + C00004 + C05751 => C00003 + C05752 | cytoplasm | - | fabI [BSU11720] or yrpB [BSU26800] | -
glycine synthase | C00003 + C00037 + C00101 => C00011 + C00014 + C00004 + C00143 | cytoplasm | - | gcvPB [BSU24550] and gcvPA [BSU24560] and gcvT [BSU24570] and gcvH [BSU32800] | -
5,10-Methylenetetrahydrofolate:dUMP C-methyltransferase | C00143 + C00365 => C00415 + C00364 | cytoplasm | - | thyA [BSU17680] or thyB [BSU21820] | -
Thymidylate 5'-phosphohydrolase | C00001 + C00364 => C00009 + C00080 + C00214 | cytoplasm | - | yfkN [BSU07840] or pynN [BSU07330] | -
Hexanoyl-[acyl-carrier protein]:oxoacyl- and enoyl-reducing and | C00080 + C00005 + C05748 => C00006 + C05749 | cytoplasm | - | fabL [BSU08650] | -
(R)-2,3-Dihydroxy-3-methylpentanoate:NADP+ oxidoreductase | C00006 + C06007 <=> C00080 + C00005 + C14463 | cytoplasm | - | ilvC [BSU28290] | -
Octanoyl-[acyl-carrier protein]:malonyl-CoA | C00080 + C00005 + C05751 => C00006 + C05752 | cytoplasm | - | fabL [BSU08650] | -
1-Deoxy-D-xylulose-5-phosphate isomeroreductase | C00006 + C11434 <=> C00080 + C00005 + C11437 | cytoplasm | - | dxr [BSU16550] | -
Octanoyl-[acyl-carrier protein]:malonyl-[acyl-carrier-protein] | C00080 + C01209 + C05752 => C00011 + C00229 + C05753 | cytoplasm | - | (fabHA [BSU11330] and fabF [BSU11340]) or (fabHB [BSU10170] and fabF [BSU11340]) | -
Decanoyl-[acyl-carrier protein]:malonyl-CoA | C00080 + C00004 + C05754 => C00003 + C05755 | cytoplasm | - | fabI [BSU11720] or yrpB [BSU26800] | -
Decanoyl-[acyl-carrier protein]:malonyl-[acyl-carrier-protein] | C00080 + C01209 + C05755 => C00011 + C00229 + C05756 | cytoplasm | - | (fabHA [BSU11330] and fabF [BSU11340]) or (fabHB [BSU10170] and fabF [BSU11340]) | -
Prephenate:NAD+ oxidoreductase(decarboxylating) | C00003 + C00254 => C00011 + C00004 + C01179 | cytoplasm | - | tyrA [BSU22610] | -
Tetradecanoyl-[acyl-carrier protein]:malonyl-CoA | C00080 + C00004 + C05760 => C00003 + C05761 | cytoplasm | - | fabI [BSU11720] or yrpB [BSU26800] | -
3-Hydroxy-2-methylpropanoate:NAD+ oxidoreductase | C00003 + C06001 <=> C00080 + C00004 + C06002 | cytoplasm | - | yfjR [BSU07990] | -
Decanoyl-[acyl-carrier protein]:malonyl-CoA | C00080 + C00005 + C05754 => C00006 + C05755 | cytoplasm | - | fabL [BSU08650] | -
nitric oxide, NADPH2:oxygen oxidoreductase | 2 C00007 + C00005 + 2 C00533 <=> C00080 + C00006 + 2 C00244 | cytoplasm | - | hmpA [BSU13040] | -
Tetradecanoyl-[acyl-carrier protein]:malonyl-CoA | C00080 + C00005 + C05760 => C00006 + C05761 | cytoplasm | - | fabL [BSU08650] | -
D-glucitol:NADP+ oxidoreductase | C00006 + C00794 <=> C00080 + C00005 + C00247 | cytoplasm | - | - | -
Tetradecanoyl-[acyl-carrier protein]:malonyl-[acyl-carrier-protein] | C00080 + C01209 + C05761 => C00011 + C00229 + C05762 | cytoplasm | - | (fabHA [BSU11330] and fabF [BSU11340]) or (fabHB [BSU10170] and fabF [BSU11340]) | -
Hexadecanoyl-[acyl-carrier protein]:malonyl-CoA | C00080 + C00004 + C05763 => C00003 + C05764 | cytoplasm | - | fabI [BSU11720] or yrpB [BSU26800] | -
3-Oxooctodecanoyl-ACP:malonyl-[acyl-carrier-protein] C-acyltransferase (decarboxylating) | C00080 + C01209 + C05764 => C00011 + C00229 + cpd11570 | cytoplasm | 2.3.1.0 | (fabHA [BSU11330] and fabF [BSU11340]) or (fabHB [BSU10170] and fabF [BSU11340]) | -
3-Hydroxyoctodecanoyl-ACP:NADP+ oxidoreductase | C00080 + C00005 + cpd11570 <=> C00006 + cpd11571 | cytoplasm | 1.1.1.0 | fabG [BSU15910] or efpI [BSU16870] or ytkK [BSU29420] | -
trans-Octodec-2-enoyl-ACP hydro-lyase | cpd11571 <=> C00001 + cpd11572 | cytoplasm | 4.2.1.0 | fabZ [BSU36370] | -
(S)-Malate hydro-lyase | C00149 <=> C00001 + C00122 | cytoplasm | - | fumC [BSU33040] | -
N-(L-Argininosuccinate) arginie-lyase | C03406 <=> C00122 + C00062 | cytoplasm | - | argH [BSU29440] | -
rxn04712 | C00122 + C14098 => C14115 | cytoplasm | - | splB [BSU13930] | -
fumarate transport in/out via proton symport | C00080 [extracellular] + C00122 [extracellular] <=> C00080 [cytoplasm] + C00122 [cytoplasm] | several | 2.A.56.-.- | dctB [BSU04440] and dctP [BSU04470] | -
Hexadecanoyl-[acyl-carrier protein:malonyl-CoA | C00080 + C00005 + C05763 => C00006 + C05764 | cytoplasm | - | fabL [BSU08650] | -
5,6,7,8-tetrahydropteridine:NADPH+ oxidoreductase | C00006 + C05650 <=> C00080 + C00005 + C05649 | cytoplasm | - | hypO [BSU07830] or ydgI [BSU05660] or ydfN [BSU05480] or noxC [BSU19550] | -
Octaprenyl-hydroxybenzoate decarboxylase | C00080 + C05809 => C00011 + C05810 | cytoplasm | - | ubiX [BSU03630] | -
Galactitol-1-phosphate:NAD oxidoreductase | C00003 + C06311 <=> C00080 + C00004 + C01097 | cytoplasm | - | - | -
ATP:D-tagatose-6-phosphate 1-phosphotransferase | C00002 + C01097 => C00008 + C03785 | cytoplasm | - | pfkA [BSU29190] or fruK [BSU14390] | -
rxn03906 | 2 C00080 + C00007 + C00004 + C03203 => C00001 + C00011 + C00003 + C03012 | cytoplasm | - | flvM [BSU07230] | -
myo-Inositol 1-phosphate phosphahydrolase | C00001 + C01177 => C00009 + C00080 + C00137 | cytoplasm | - | suhB [BSU14670] | -
1-Deoxy-D-xylulose-5-phosphate pyruvate-lyase (carboxylating) | C00080 + C00022 + C00118 => C00011 + C11437 | cytoplasm | - | dxs [BSU24270] | -
FMNH2:NADP+ oxidoreductase | C00080 + C00005 + C00061 => C00006 + C01847 | cytoplasm | - | nfrAA [BSU38110] or hypO [BSU07830] or ydgI [BSU05660] or ydfN [BSU05480] or noxC [BSU19550] | -
L-Arginine,NADPH:oxygen oxidoreductase (nitric-oxide-forming) | 3 C00007 + C00005 + 2 C00062 <=> 2 C00001 + C00080 + C00006 + 2 C00327 + 2 C00533 | cytoplasm | 1.14.13.39 | nosA [BSU07630] | -
myo-Inositol 4-phosphate phosphahydrolase | C00001 + C03546 => C00009 + C00080 + C00137 | cytoplasm | - | suhB [BSU14670] | -
reduced-riboflavin:NADP+ oxidoreductase | C00080 + C00255 + C00005 => C00006 + C01007 | cytoplasm | - | nfrAA [BSU38110] or hypO [BSU07830] or nfrAB [BSU03860] or ydgI [BSU05660] or ydfN [BSU05480] or noxC [BSU19550] | -
nitric oxide, NAD(P)H2:oxygen oxidoreductase | 2 C00007 + C00004 + 2 C00533 <=> C00080 + C00003 + 2 C00244 | cytoplasm | - | hmpA [BSU13040] | -
rxn04456 | C00080 + C12248 => C00011 + C02350 | cytoplasm | - | - | -
allantoin transport in via proton symport | C00080 [extracellular] + C02350 [extracellular] <=> C00080 [cytoplasm] + C02350 [cytoplasm] | several | - | pucI [BSU36470] | -
rxn04457 | C00080 + C12248 => C00011 + C02348 | cytoplasm | - | - | -
salicylate,NADH:oxygen oxidoreductase | 2 C00080 + C00007 + C00004 + C14088 => C00001 + C00011 + C00003 + C02923 | cytoplasm | - | flvM [BSU07230] | -
1D-myo-Inositol 3-phosphate phosphahydrolase | C00001 + C04006 => C00009 + C00080 + C00137 | cytoplasm | - | suhB [BSU14670] | -
salicylate,NADH:oxygen oxidoreductase | 2 C00080 + C00007 + C00004 + C14109 => C00001 + C00011 + C00003 + C14110 | cytoplasm | - | flvM [BSU07230] | -
Xanthosine-5'-phosphate:L-glutamine amido-ligase (AMP-forming) | C00001 + C00064 + C00002 + C00655 => C00013 + C00080 + C00025 + C00020 + C00144 | cytoplasm | - | guaA [BSU06360] | -
GMP transport via proton symport | C00080 [extracellular] + C00144 [extracellular] <=> C00080 [cytoplasm] + C00144 [cytoplasm] | several | - | - | -
salicylate,NADH:oxygen oxidoreductase | 2 C00080 + C00007 + C00004 + C14103 => C00001 + C00011 + C00003 + C06730 | cytoplasm | - | flvM [BSU07230] | -
Nicotinamide amidohydrolase | C00001 + C00153 => C00014 + C00253 | cytoplasm | - | pncA [BSU31760] or yaaI [BSU00170] | -
Nicotinate D-ribonucleoside:orthophosphate ribosyltransferase | C00009 + C05841 <=> C00620 + C00253 | cytoplasm | - | pupG [BSU23490] or deoD [BSU19630] | -
NACUP | C00253 [extracellular] <=> C00253 [cytoplasm] | several | - | - | -
N-Ribosylnicotinamide:orthophosphate ribosyltransferase | C00009 + C03150 <=> C00620 + C00153 | cytoplasm | - | pupG [BSU23490] or deoD [BSU19630] | -
Purine nucleoside:orthophosphate ribosyltransferase | C00009 + C00080 + C15586 <=> C00620 + C15587 | cytoplasm | - | deoD [BSU19630] or pupG [BSU23490] | -
Beta-cystathionase | C00001 + C02291 => C00014 + C00022 + C00155 | cytoplasm | - | metC [BSU11880] | -
S-Adenosyl-L-methionine:L-homocysteine S-methyltransferase | C00019 + C00155 => C00080 + C00073 + C00021 | cytoplasm | - | ybgG [BSU02410] | -
(S)-3-hydroxyacyl-CoA:NAD+ oxidoreductase | C00003 + C14145 <=> C00080 + C00004 + C02232 | cytoplasm | - | fadN [BSU32840] | -
dimethyallyl diphosphate:NADP+ oxidoreductase | C00080 + C00005 + C11811 => C00001 + C00006 + C00235 | cytoplasm | - | ispH [BSU25160] | -
Isopentenyl-diphosphate delta3-delta2-isomerase | C00129 <=> C00235 | cytoplasm | - | fni [BSU22870] | -
Dimethylallyl-diphosphate:isopentenyl-diphosphate | C00129 + C00235 => C00013 + C00341 | cytoplasm | - | ispA [BSU24280] | -
Geranyl-diphosphate:isopentenyl-diphosphate geranyltrans-transferase | C00129 + C00341 => C00013 + C00448 | cytoplasm | - | ispA [BSU24280] | -
Pyrophosphate transport in via proton symport | C00013 [extracellular] + 2 C00080 [extracellular] <=> C00013 [cytoplasm] + 2 C00080 [cytoplasm] | several | - | - | -
2,3-diketo-5-methylthiopentyl-1-phosphate enolase | C00080 + C15651 => C15650 | cytoplasm | - | mtnW [BSU13590] | -
rxn05116 | C00080 + C07335 => C00011 + C11638 | cytoplasm | - | - | -
rxn07434 | C00080 + C00068 + C00671 => C00011 + C15978 | cytoplasm | - | bkdAB [BSU24040] and bkdAA [BSU24050] | -
rxn07435 | C15972 + C15978 <=> C00068 + C15979 | cytoplasm | - | bkdAB [BSU24040] and bkdAA [BSU24050] | -
enzyme N6-(dihydrolipoyl)lysine:NAD+ oxidoreductase | C00003 + C15973 <=> C00080 + C00004 + C15972 | cytoplasm | - | pdhD [BSU14610] or lpdV [BSU24060] | -
ATP:lipoate adenylyltransferase | C00080 + C00002 + C00725 => C00013 + C16238 | cytoplasm | - | lipM [BSU24530] | -
rxn00418 | C00080 + C00002 + C00065 => C00013 + C05820 | cytoplasm | 2.7.7.- | aadK [BSU26790] | -
ammonium-hydroxide:NADP+ oxidoreductase | 5 C00080 + 3 C00004 + C00088 => 2 C00001 + C00014 + 3 C00003 | cytoplasm | 1.6.6.-, 1.7.1.15, 1.7.1.4 | nasE [BSU03290] and nasD [BSU03300] and nasC [BSU03310] and nasB [BSU03320] | -
CYSTATHIONINE-BETA-SYNTHASE-RXN | C00155 + C00065 <=> C00001 + C02291 | cytoplasm | - | mccA [BSU27260] | -
4-Hydroxybenzoyl-CoA hydrolase | C00001 + C02949 => C00080 + C00010 + C00156 | cytoplasm | - | yneP [BSU18040] | -
acetyl-CoA:phosphinothricin N-acetyltransferase | C00024 + C05042 <=> C00010 + C17952 | cytoplasm | - | ywnH [BSU36560] | -
FACOAL140(ISO) | C00080 + C00002 + C00010 + cpd11430 => C00013 + C00020 + cpd11435 | cytoplasm | 6.2.1.3 | lcfB [BSU10270] or lcfA [BSU28560] or ldeI [BSU18250] or yhfT [BSU10360] or pksJ [BSU17180] or ydaB [BSU04170] | -
isotetradecanoyl-glycerol-3-phosphate O-acyltransferase | C00093 + cpd11435 => C00010 + cpd15673 | cytoplasm | 2.3.1.15 | plsX [BSU15890] and plsY [BSU18070] | -
isotetradecanoyl-1-acylglycerol-3-phosphate O-acyltransferase | cpd11435 + cpd15673 => C00010 + cpd15679 | cytoplasm | 2.3.1.51 | plsC [BSU09540] | -
isotetradecanoyl-phosphatidic acid phosphatase | C00001 + cpd15679 => C00009 + C00080 + cpd15703 | cytoplasm | 3.1.3.4 | unpK [BSU25310] | -
isotetradecanoyl-Diacylglycerol kinase | C00002 + cpd15703 => C00008 + cpd15679 | cytoplasm | 2.7.1.107 | unpK [BSU25310] | -
isotetradecanoyl-UDP-glucosyltransferase (monoglucosyl) | C00029 + cpd15703 <=> C00015 + cpd15742 | cytoplasm | - | ykoN [BSU13350] | -
isotetradecanoyl-UDP-glucosyltransferase (diglucosyl) | C00029 + cpd15742 <=> C00015 + cpd15733 | cytoplasm | - | ugtP [BSU21920] | -
isotetradecanoyl-UDP-glucosyltransferase (triglucosyl) | C00029 + cpd15733 <=> C00015 + cpd15712 | cytoplasm | - | - | -
TECA4S | C00001 + 30 C00029 + 30 C00203 <=> 30 C00015 + 30 C00105 + cpd11459 | cytoplasm | - | ggaB [BSU35680] or ggaA [BSU35690] | -
palmitoyl-UDP-glucosyltransferase (triglucosyl) | C00029 + cpd15728 <=> C00015 + cpd15707 | cytoplasm | - | - | -
myristoyl-UDP-glucosyltransferase (triglucosyl) | C00029 + cpd15729 <=> C00015 + cpd15708 | cytoplasm | - | - | -
isoheptadecanoyl-UDP-glucosyltransferase (triglucosyl) | C00029 + cpd15731 <=> C00015 + cpd15710 | cytoplasm | - | - | -
anteisoheptadecanoyl-UDP-glucosyltransferase (triglucosyl) | C00029 + cpd15732 <=> C00015 + cpd15711 | cytoplasm | - | - | -
isopentadecanoyl-UDP-glucosyltransferase (triglucosyl) | C00029 + cpd15734 <=> C00015 + cpd15713 | cytoplasm | - | - | -
anteisopentadecanoyl-UDP-glucosyltransferase (triglucosyl) | C00029 + cpd15735 <=> C00015 + cpd15714 | cytoplasm | - | - | -
isohexadecanoyl-UDP-glucosyltransferase (triglucosyl) | C00029 + cpd15736 <=> C00015 + cpd15715 | cytoplasm | - | - | -
palmitoyl-UDP-glucosyltransferase (diglucosyl) | C00029 + cpd15737 <=> C00015 + cpd15728 | cytoplasm | - | ugtP [BSU21920] | -
myristoyl-UDP-glucosyltransferase (diglucosyl) | C00029 + cpd15738 <=> C00015 + cpd15729 | cytoplasm | - | ugtP [BSU21920] | -
isoheptadecanoyl-UDP-glucosyltransferase (diglucosyl) | C00029 + cpd15740 <=> C00015 + cpd15731 | cytoplasm | - | ugtP [BSU21920] | -
anteisoheptadecanoyl-UDP-glucosyltransferase (diglucosyl) | C00029 + cpd15741 <=> C00015 + cpd15732 | cytoplasm | - | ugtP [BSU21920] | -
isopentadecanoyl-UDP-glucosyltransferase (diglucosyl) | C00029 + cpd15743 <=> C00015 + cpd15734 | cytoplasm | - | ugtP [BSU21920] | -
anteisopentadecanoyl-UDP-glucosyltransferase (diglucosyl) | C00029 + cpd15744 <=> C00015 + cpd15735 | cytoplasm | - | ugtP [BSU21920] | -
isohexadecanoyl-UDP-glucosyltransferase (diglucosyl) | C00029 + cpd15745 <=> C00015 + cpd15736 | cytoplasm | - | ugtP [BSU21920] | -
palmitoyl-UDP-glucosyltransferase (monoglucosyl) | C00029 + cpd15309 <=> C00015 + cpd15737 | cytoplasm | - | ykoN [BSU13350] | -
myristoyl-UDP-glucosyltransferase (monoglucosyl) | C00029 + cpd15307 <=> C00015 + cpd15738 | cytoplasm | - | ykoN [BSU13350] | -
isoheptadecanoyl-UDP-glucosyltransferase (monoglucosyl) | C00029 + cpd15701 <=> C00015 + cpd15740 | cytoplasm | - | ykoN [BSU13350] | -
anteisoheptadecanoyl-UDP-glucosyltransferase (monoglucosyl) | C00029 + cpd15702 <=> C00015 + cpd15741 | cytoplasm | - | ykoN [BSU13350] | -
isopentadecanoyl-UDP-glucosyltransferase (monoglucosyl) | C00029 + cpd15704 <=> C00015 + cpd15743 | cytoplasm | - | ykoN [BSU13350] | -
anteisopentadecanoyl-UDP-glucosyltransferase (monoglucosyl) | C00029 + cpd15705 <=> C00015 + cpd15744 | cytoplasm | - | ykoN [BSU13350] | -
isohexadecanoyl-UDP-glucosyltransferase (monoglucosyl) | C00029 + cpd15706 <=> C00015 + cpd15745 | cytoplasm | - | ykoN [BSU13350] | -
palmitoyl-lipoteichoic acid synthesis (n=24), linked, glucose substituted | 24 C00029 + cpd15746 <=> 24 C00015 + cpd15755 | cytoplasm | 2.4.1.52 | tagE [BSU35730] | -
myristoyl-lipoteichoic acid synthesis (n=24), linked, glucose substituted | 24 C00029 + cpd15747 <=> 24 C00015 + cpd15756 | cytoplasm | 2.4.1.52 | tagE [BSU35730] | -
stearoyl-lipoteichoic acid synthesis (n=24), linked, glucose substituted | 24 C00029 + cpd15748 <=> 24 C00015 + cpd15757 | cytoplasm | 2.4.1.52 | tagE [BSU35730] | -
isoheptadecanoyl-lipoteichoic acid synthesis (n=24), linked, glucose substituted | 24 C00029 + cpd15749 <=> 24 C00015 + cpd15758 | cytoplasm | 2.4.1.52 | tagE [BSU35730] | -
isotetradecanoyl-lipoteichoic acid synthesis (n=24), linked, glucose substituted | 24 C00029 + cpd15751 <=> 24 C00015 + cpd15760 | cytoplasm | 2.4.1.52 | tagE [BSU35730] | -
isopentadecanoyl-lipoteichoic acid synthesis (n=24), linked, glucose substituted | 24 C00029 + cpd15752 <=> 24 C00015 + cpd15761 | cytoplasm | 2.4.1.52 | tagE [BSU35730] | -
palmitoyl-lipoteichoic acid synthesis (n=24), linked, N-acetylglucosamine substituted | 24 C00043 + cpd15746 <=> 24 C00015 + cpd15764 | cytoplasm | 2.7.8.- | tagO [BSU35530] | -
myristoyl-lipoteichoic acid synthesis (n=24), linked, N-acetylglucosamine substituted | 24 C00043 + cpd15747 <=> 24 C00015 + cpd15765 | cytoplasm | 2.7.8.- | tagO [BSU35530] | -
stearoyl-lipoteichoic acid synthesis (n=24), linked, N-acetylglucosamine substituted | 24 C00043 + cpd15748 <=> 24 C00015 + cpd15766 | cytoplasm | 2.7.8.- | tagO [BSU35530] | -
isoheptadecanoyl-lipoteichoic acid synthesis (n=24), linked, N-acetylglucosamine substituted | 24 C00043 + cpd15749 <=> 24 C00015 + cpd15767 | cytoplasm | 2.7.8.- | tagO [BSU35530] | -
anteisoheptadecanoyl-lipoteichoic acid synthesis (n=24), linked, N-acetylglucosamine substituted | 24 C00043 + cpd15750 <=> 24 C00015 + cpd15768 | cytoplasm | 2.7.8.- | tagO [BSU35530] | -
isotetradecanoyl-lipoteichoic acid synthesis (n=24), linked, N-acetylglucosamine substituted | 24 C00043 + cpd15751 <=> 24 C00015 + cpd15769 | cytoplasm | 2.7.8.- | tagO [BSU35530] | -
isopentadecanoyl-lipoteichoic acid synthesis (n=24), linked, N-acetylglucosamine substituted | 24 C00043 + cpd15752 <=> 24 C00015 + cpd15770 | cytoplasm | 2.7.8.- | tagO [BSU35530] | -
anteisopentadecanoyl-lipoteichoic acid synthesis (n=24), linked, N-acetylglucosamine substituted | 24 C00043 + cpd15753 <=> 24 C00015 + cpd15771 | cytoplasm | 2.7.8.- | tagO [BSU35530] | -
isohexadecanoyl-lipoteichoic acid synthesis (n=24), linked, N-acetylglucosamine substituted | 24 C00043 + cpd15754 <=> 24 C00015 + cpd15772 | cytoplasm | 2.7.8.- | tagO [BSU35530] | -
Cell wall biosynthesis | 0.016 cpd15667 + 0.00808 cpd15669 + 0.0112 cpd15668 + 0.0145 cpd11459 + 0.453 cpd15665 <=> 0.48828 cpd15666 + cpd15664 | cytoplasm | - | tsaE [BSU05910] | -
Teichoic acid (unsubstituted) export | cpd15661 + cpd15666 <=> C00348 + cpd15667 | cytoplasm | 3.6.3.40 | tagH [BSU35700] and tagG [BSU35710] | -
Peptidoglycan subunit synthesis | C05898 + cpd15666 <=> C04574 + cpd15665 | cytoplasm | - | pbpA [BSU25000] or pbpX [BSU16950] | -
Undecaprenyl-diphosphate phosphohydrolase | C00001 + C04574 => C00009 + C00080 + C00348 | cytoplasm | - | uppP [BSU31150] | -
ammonium-hydroxide:NAD(P)+ oxidoreductase | 5 C00080 + 3 C00005 + C00088 => 2 C00001 + C00014 + 3 C00006 | cytoplasm | 1.7.1.4 | nasE [BSU03290] and nasD [BSU03300] and nasC [BSU03310] and nasB [BSU03320] | -
2-Phosphoglycolate phosphohydrolase | C00001 + C00988 => C00009 + C00080 + C00160 | cytoplasm | - | - | -
isochorismate:2-oxoglutarate:cyclodienyltransferase(decarboxylating, | C00080 + C00026 + C00885 => C00011 + C00022 + C05817 | cytoplasm | 2.5.1.64, 4.1.1.71, 4.1.3.- | menD [BSU30820] | -
O-succinylbenzoate-CoA synthase | C05817 => C00001 + C02730 | cytoplasm | - | menC [BSU30780] | -
O-Phospho-L-homoserine phospho-lyase (adding water) | C00001 + C01102 => C00009 + C00080 + C00188 | cytoplasm | - | thrC [BSU32250] | -
Cytidine ion-coupled transport | C00080 [extracellular] + C00475 [extracellular] <=> C00080 [cytoplasm] + C00475 [cytoplasm] | several | - | yutK [BSU32180] or nupG [BSU39020] or nupC [BSU39410] | -
Cytidine aminohydrolase | C00001 + C00475 => C00014 + C00299 | cytoplasm | - | cdd [BSU25300] | -
ATP:uridine 5'-phosphotransferase | C00002 + C00299 => C00008 + C00105 | cytoplasm | - | udk [BSU27330] | -
UTP:uridine 5'-phosphotransferase | C00075 + C00299 => C00015 + C00105 | cytoplasm | - | udk [BSU27330] | -
GTP:uridine 5'-phosphotransferase | C00044 + C00299 => C00105 + C00035 | cytoplasm | - | udk [BSU27330] | -
dGTP:uridine 5'-phosphotransferase | C00299 + C00286 => C00105 + C00361 | cytoplasm | - | udk [BSU27330] | -
ATP:nucleoside-diphosphate phosphatransferase | C00002 + C00361 => C00008 + C00286 | cytoplasm | - | ndk [BSU22730] | -
dGTP:cytidine 5'-phosphotransferase | C00475 + C00286 => C00055 + C00361 | cytoplasm | - | udk [BSU27330] | -
NAD kinase (dGTP) | C00003 + C00286 => C00006 + C00361 | cytoplasm | 2.7.1.23 | ppnKA [BSU11610] | -
dTTP:uridine 5'-phosphotransferase | C00299 + C00459 => C00105 + C00363 | cytoplasm | - | udk [BSU27330] | -
ATP:nucleoside-diphosphate phosphatransferase | C00002 + C00363 => C00008 + C00459 | cytoplasm | - | ndk [BSU22730] | -
dTTP:cytidine 5'-phosphotransferase | C00475 + C00459 => C00055 + C00363 | cytoplasm | - | udk [BSU27330] | -
NAD kinase (dTTP) | C00003 + C00459 => C00006 + C00363 | cytoplasm | 2.7.1.23 | ppnKA [BSU11610] | -
dCTP:uridine 5'-phosphotransferase | C00299 + C00458 => C00105 + C00705 | cytoplasm | - | udk [BSU27330] | -
ATP:nucleoside-diphosphate phosphatransferase | C00002 + C00705 => C00008 + C00458 | cytoplasm | - | ndk [BSU22730] | -
dCTP:cytidine 5'-phosphotransferase | C00475 + C00458 => C00055 + C00705 | cytoplasm | - | udk [BSU27330] | -
NAD kinase (dCTP) | C00003 + C00458 => C00006 + C00705 | cytoplasm | 2.7.1.23 | ppnKA [BSU11610] | -
dUTP:uridine 5'-phosphotransferase | C00299 + C00460 => C00105 + C01346 | cytoplasm | - | udk [BSU27330] | -
Uridine ion-coupled transport | C00080 [extracellular] + C00299 [extracellular] <=> C00080 [cytoplasm] + C00299 [cytoplasm] | several | - | yutK [BSU32180] or nupG [BSU39020] or nupC [BSU39410] | -
Thymidine ion-coupled transport | C00080 [extracellular] + C00214 [extracellular] <=> C00080 [cytoplasm] + C00214 [cytoplasm] | several | - | yutK [BSU32180] or nupG [BSU39020] or nupC [BSU39410] | -
Xanthine ion-coupled transport | C00080 [extracellular] + C00385 [extracellular] <=> C00080 [cytoplasm] + C00385 [cytoplasm] | several | 2.A.40.-.- | pbuX [BSU22060] or (pucJ [BSU32430] and pucK [BSU32440]) or pbuG [BSU06370] or pbuO [BSU29990] or ywdJ [BSU37940] | -
Guanine ion-coupled transport | C00080 [extracellular] + C00242 [extracellular] <=> C00080 [cytoplasm] + C00242 [cytoplasm] | several | - | yxlA [BSU38710] or pucI [BSU36470] | -
Deoxycytidine ion-coupled transport | C00080 [extracellular] + C00881 [extracellular] <=> C00080 [cytoplasm] + C00881 [cytoplasm] | several | - | nupC [BSU39410] or nupG [BSU39020] or yutK [BSU32180] | -
Proton sodium antiport | C01330 [extracellular] + C00080 [cytoplasm] <=> C00080 [extracellular] + C01330 [cytoplasm] | several | - | mrpA [BSU31600] and mrpB [BSU31610] and mrpC [BSU31620] and mrpD [BSU31630] and mrpE [BSU31640] and mrpF [BSU31650] and mrpG [BSU31660] | -
citrate-Ca2+:H+ symporter | C00076 [extracellular] + C00080 [extracellular] + C00158 [extracellular] <=> C00080 [cytoplasm] + C00158 [cytoplasm] + C00076 [cytoplasm] | several | - | citH [BSU39060] | -
calcium efflux  via ABC system | C00001 [cytoplasm] + C00002 [cytoplasm] + C00076 [cytoplasm] => C00076 [extracellular] + C00009 [cytoplasm] + C00080 [cytoplasm] + C00008 [cytoplasm] | several | 3.6.3.-, 3.6.3.8, 7.2.2.h | tcaB [BSU15650] | -
calcium transport in/out via proton antiporter | C00080 [extracellular] + C00076 [cytoplasm] <=> C00076 [extracellular] + C00080 [cytoplasm] | several | 2.A.19.-.- | chaA [BSU07920] | -
citrate uptake | C00080 [cytoplasm] + C00158 [cytoplasm] => C00080 [extracellular] + C00158 [extracellular] | several | 2.A.1.6.- | yraO [BSU26860] or cimH [BSU38770] | -
Citrate-Mg2+:H+ symporter | C00080 [extracellular] + C00158 [extracellular] + C00305 [extracellular] <=> C00080 [cytoplasm] + C00158 [cytoplasm] + C00305 [cytoplasm] | several | - | citM [BSU07610] | -
Aspartate-H+ symport | C00049 [extracellular] + C00080 [extracellular] <=> C00080 [cytoplasm] + C00049 [cytoplasm] | several | - | gltP [BSU02340] | -
Branched chain amino acid:H+ symporter (Leucine) | C00080 [extracellular] + C00123 [extracellular] <=> C00080 [cytoplasm] + C00123 [cytoplasm] | several | - | (brnQ [BSU26690] and azlD [BSU26700] and azlC [BSU26710]) or braB [BSU29600] | -
Branched chain amino acid:H+ symporter (Isoleucine) | C00080 [extracellular] + C00407 [extracellular] <=> C00080 [cytoplasm] + C00407 [cytoplasm] | several | - | (brnQ [BSU26690] and azlD [BSU26700] and azlC [BSU26710]) or braB [BSU29600] | -
FACOAL150(anteiso) | C00080 + C00002 + C00010 + cpd11438 => C00013 + C00020 + cpd11439 | cytoplasm | 6.2.1.3 | lcfB [BSU10270] or lcfA [BSU28560] or ldeI [BSU18250] or yhfT [BSU10360] or pksJ [BSU17180] or ydaB [BSU04170] | -
anteisopentadecanoyl-glycerol-3-phosphate O-acyltransferase | C00093 + cpd11439 => C00010 + cpd15675 | cytoplasm | 2.3.1.15 | plsX [BSU15890] and plsY [BSU18070] | -
anteisopentadecanoyl-1-acylglycerol-3-phosphate O-acyltransferase | cpd11439 + cpd15675 => C00010 + cpd15681 | cytoplasm | 2.3.1.51 | plsC [BSU09540] | -
anteisopentadecanoyl-phosphatidic acid phosphatase | C00001 + cpd15681 => C00009 + C00080 + cpd15705 | cytoplasm | 3.1.3.4 | unpK [BSU25310] | -
anteisopentadecanoyl-Diacylglycerol kinase | C00002 + cpd15705 => C00008 + cpd15681 | cytoplasm | 2.7.1.107 | unpK [BSU25310] | -
FACOAL150(ISO) | C00080 + C00002 + C00010 + cpd11436 => C00013 + C00020 + cpd11437 | cytoplasm | 6.2.1.3 | lcfB [BSU10270] or lcfA [BSU28560] or ldeI [BSU18250] or yhfT [BSU10360] or pksJ [BSU17180] or ydaB [BSU04170] | -
isopentadecanoyl-glycerol-3-phosphate O-acyltransferase | C00093 + cpd11437 => C00010 + cpd15674 | cytoplasm | 2.3.1.15 | plsX [BSU15890] and plsY [BSU18070] | -
isopentadecanoyl-1-acylglycerol-3-phosphate O-acyltransferase | cpd11437 + cpd15674 => C00010 + cpd15680 | cytoplasm | 2.3.1.51 | plsC [BSU09540] | -
isopentadecanoyl-phosphatidic acid phosphatase | C00001 + cpd15680 => C00009 + C00080 + cpd15704 | cytoplasm | 3.1.3.4 | unpK [BSU25310] | -
isopentadecanoyl-Diacylglycerol kinase | C00002 + cpd15704 => C00008 + cpd15680 | cytoplasm | 2.7.1.107 | unpK [BSU25310] | -
FACOAL160(ISO) | C00080 + C00002 + C00010 + cpd11440 => C00013 + C00020 + cpd11441 | cytoplasm | 6.2.1.3 | lcfB [BSU10270] or lcfA [BSU28560] or ldeI [BSU18250] or yhfT [BSU10360] or pksJ [BSU17180] or ydaB [BSU04170] | -
isohexadecanoyl-glycerol-3-phosphate O-acyltransferase | C00093 + cpd11441 => C00010 + cpd15676 | cytoplasm | 2.3.1.15 | plsX [BSU15890] and plsY [BSU18070] | -
isohexadecanoyl-1-acylglycerol-3-phosphate O-acyltransferase | cpd11441 + cpd15676 => C00010 + cpd15682 | cytoplasm | 2.3.1.51 | plsC [BSU09540] | -
isohexadecanoyl-phosphatidic acid phosphatase | C00001 + cpd15682 => C00009 + C00080 + cpd15706 | cytoplasm | 3.1.3.4 | unpK [BSU25310] | -
isohexadecanoyl-Diacylglycerol kinase | C00002 + cpd15706 => C00008 + cpd15682 | cytoplasm | 2.7.1.107 | unpK [BSU25310] | -
FACOAL170(anteiso) | C00080 + C00002 + C00010 + cpd11433 => C00013 + C00020 + cpd11434 | cytoplasm | 6.2.1.3 | lcfB [BSU10270] or lcfA [BSU28560] or ldeI [BSU18250] or yhfT [BSU10360] or pksJ [BSU17180] or ydaB [BSU04170] | -
anteisoheptadecanoyl-glycerol-3-phosphate O-acyltransferase | C00093 + cpd11434 => C00010 + cpd15672 | cytoplasm | 2.3.1.15 | plsX [BSU15890] and plsY [BSU18070] | -
anteisoheptadecanoyl-1-acylglycerol-3-phosphate O-acyltransferase | cpd11434 + cpd15672 => C00010 + cpd15678 | cytoplasm | 2.3.1.51 | plsC [BSU09540] | -
anteisoheptadecanoyl-phosphatidic acid phosphatase | C00001 + cpd15678 => C00009 + C00080 + cpd15702 | cytoplasm | 3.1.3.4 | unpK [BSU25310] | -
anteisoheptadecanoyl-Diacylglycerol kinase | C00002 + cpd15702 => C00008 + cpd15678 | cytoplasm | 2.7.1.107 | unpK [BSU25310] | -
FACOAL170(ISO) | C00080 + C00002 + C00010 + cpd11431 => C00013 + C00020 + cpd11432 | cytoplasm | 6.2.1.3 | lcfB [BSU10270] or lcfA [BSU28560] or ldeI [BSU18250] or yhfT [BSU10360] or pksJ [BSU17180] or ydaB [BSU04170] | -
isoheptadecanoyl-glycerol-3-phosphate O-acyltransferase | C00093 + cpd11432 => C00010 + cpd15671 | cytoplasm | 2.3.1.15 | plsX [BSU15890] and plsY [BSU18070] | -
isoheptadecanoyl-1-acylglycerol-3-phosphate O-acyltransferase | cpd11432 + cpd15671 => C00010 + cpd15677 | cytoplasm | 2.3.1.51 | plsC [BSU09540] | -
isoheptadecanoyl-phosphatidic acid phosphatase | C00001 + cpd15677 => C00009 + C00080 + cpd15701 | cytoplasm | 3.1.3.4 | unpK [BSU25310] | -
isoheptadecanoyl-Diacylglycerol kinase | C00002 + cpd15701 => C00008 + cpd15677 | cytoplasm | 2.7.1.107 | unpK [BSU25310] | -
GLUt2 | C00025 [extracellular] + C00080 [extracellular] <=> C00080 [cytoplasm] + C00025 [cytoplasm] | several | - | gltT [BSU10220] or gltP [BSU02340] | -
HISt2 | C00080 [extracellular] + C00135 [extracellular] <=> C00080 [cytoplasm] + C00135 [cytoplasm] | several | - | hutM [BSU39390] | -
THRt2 | C00080 [extracellular] + C00188 [extracellular] <=> C00080 [cytoplasm] + C00188 [cytoplasm] | several | - | - | -
TYRt6 | C00080 [extracellular] + C00082 [extracellular] <=> C00080 [cytoplasm] + C00082 [cytoplasm] | several | 2.A.3.1.- | - | -
LYSt3r | C00080 [extracellular] + C00047 [cytoplasm] <=> C00047 [extracellular] + C00080 [cytoplasm] | several | - | yisU [BSU10870] | -
SERt2 | C00065 [extracellular] + C00080 [extracellular] <=> C00080 [cytoplasm] + C00065 [cytoplasm] | several | 2.A.42.-.- | - | -
PNTOt2 | C00080 [extracellular] + C00864 [extracellular] <=> C00080 [cytoplasm] + C00864 [cytoplasm] | several | - | vbfA [BSU38240] | -
PIt6 | C00009 [cytoplasm] + C00080 [cytoplasm] => C00009 [extracellular] + C00080 [extracellular] | several | 2.A.20.-.- | pitB [BSU12840] | -

Subsystem: Cofactors, Vitamins, Prosthetic Groups, Pigments